Pathway: Arginine biosynthesis - Lysobacter sp. FW306-1B-D06B
KEGG pathway lyf00220
Organism: Lysobacter sp. FW306-1B-D06B (Prokaryotes > Bacteria > other Gammaproteobacteria > Lysobacter)
Genes are placed on KEGG's reference pathway by orthology. The organism may not use every step.
Only part of this genome's gene assignments is listed here.
Class: Metabolism > Amino acid metabolism

## Ornithine-ammonia cycle (module M00978, partly present)
(1) Ammonia => L-Glutamine. ATP + L-Glutamate + Ammonia <=> ADP + Orthophosphate + L-Glutamine (R00253, EC 6.3.1.2). Catalysed by glutamine synthetase: glnA (AAFF32_03985).
(2) L-Glutamine => Carbamoyl phosphate. 2 ATP + L-Glutamine + HCO3- + H2O <=> 2 ADP + Orthophosphate + L-Glutamate + Carbamoyl phosphate (R00575, EC 6.3.5.5). Catalysed by carbamoyl-phosphate synthase large subunit: carB (AAFF32_13990); carbamoyl-phosphate synthase small subunit: carA (AAFF32_14000).
(3) Carbamoyl phosphate => L-Citrulline. Reaction R01398.
(4) L-Citrulline => N-(L-Arginino)succinate. ATP + L-Citrulline + L-Aspartate <=> AMP + Diphosphate + N-(L-Arginino)succinate (R01954, EC 6.3.4.5). Catalysed by argininosuccinate synthase: AAFF32_15860.
(5) N-(L-Arginino)succinate => L-Arginine. Reaction R01086.
(6) L-Arginine => CO2 + Ammonia. Reaction R13308.

## Further reactions
* L-Arginine <=> L-Citrulline. L-Arginine + H2O <=> L-Citrulline + Ammonia (R00552, EC 3.5.3.6). Catalysed by arginine deiminase: arcA (AAFF32_05170).
* L-Glutamine => Ammonia. L-Glutamine + H2O <=> L-Glutamate + Ammonia (R00256, EC 6.3.5.5). Catalysed by carbamoyl-phosphate synthase large subunit: carB; carbamoyl-phosphate synthase small subunit: carA.
